One subsystem of allComparisonData (diCenzo-GC/Tn-Core), a genome-scale metabolic model of an organism or community that the file does not name: 8 reactions and 5 genes.
The model file names no subsystems; reactions are grouped by the subsystem or pathway that their identifiers have in BiGG, VMH, KEGG or MetaCyc, so a group may be only a fragment of its pathway.

1. 5-methyltetrahydrofolate:NADP+ oxidoreductase, EC 1.5.1.20
   NADP + 5-Methyltetrahydrofolate <=> H+ + NADPH + 5-10-Methylenetetrahydrofolate  (cytosol)
   Genes: smc01843
   Note: PROTEIN_ASSOCIATION:(metF or metF or smc04340);KEGG_RID:R01224;PROTEIN_CLASS:1.7.99.5

2. 5-methyltetrahydrofolate:NAD+ oxidoreductase, EC 1.5.1.20
   NAD + 5-Methyltetrahydrofolate <=> H+ + NADH + 5-10-Methylenetetrahydrofolate  (cytosol)
   Genes: smc01843
   Note: PROTEIN_ASSOCIATION:(metF or metF or smc04340);KEGG_RID:R07168;PROTEIN_CLASS:1.5.1.20

3. 5,10-methylenetetrahydrofolate:NADP+ oxidoreductase, EC 1.5.1.5
   NADP + 5-10-Methylenetetrahydrofolate <=> NADPH + 5-10-Methenyltetrahydrofolate  (cytosol)
   Genes: (smc03059) and (smc03059)
   Note: PROTEIN_ASSOCIATION:((folD2 or folD1) and (folD2 or folD1));KEGG_RID:R01220;PROTEIN_CLASS:1.5.1.5

4. 5,10-Methenyltetrahydrofolate 5-hydrolase(decyclizing), EC 3.5.4.9
   H2O + 5-10-Methenyltetrahydrofolate <=> H+ + 10-Formyltetrahydrofolate  (cytosol)
   Genes: ((smc03059) and (smc03059)) or smc02728
   Note: PROTEIN_ASSOCIATION:(((folD2 or folD1) and (folD2 or folD1)) or fhs);KEGG_RID:R01655;PROTEIN_CLASS:3.5.4.9

5. Formate:tetrahydrofolate ligase (ADP-forming), EC 6.3.4.3
   ATP + Formate + Tetrahydrofolate <=> ADP + Phosphate + 10-Formyltetrahydrofolate  (cytosol)
   Genes: smc02728
   Note: PROTEIN_ASSOCIATION:fhs;KEGG_RID:R00943;PROTEIN_CLASS:6.3.4.3

6. L-Methionyl-tRNA formyltransferase, EC 2.1.2.9
   10-Formyltetrahydrofolate + L-Methionyl-tRNA => Tetrahydrofolate + N-Formylmethionyl-tRNA  (cytosol)
   Genes: smc01100
   Note: PROTEIN_ASSOCIATION:fmt;PROTEIN_CLASS:2.1.2.9

7. 5,6,7,8-Tetrahydrofolate:NADP+ oxidoreductase, EC 1.5.1.3
   NADP + Tetrahydrofolate <=> H+ + NADPH + Dihydrofolate  (cytosol)
   Genes: smc01442
   Note: PROTEIN_ASSOCIATION:((sma1326 or smc04173 or folA or smc02439) or smc00603);KEGG_RID:R00939;PROTEIN_CLASS:1.5.1.3

8. Dihydrofolate:NADP+ oxidoreductase, EC 1.5.1.3
   NADP + Dihydrofolate <=> H+ + NADPH + Folate  (cytosol)
   Genes: smc01442
   Note: PROTEIN_ASSOCIATION:((sma1326 or smc04173 or folA or smc02439) or smc00603);KEGG_RID:R02236;PROTEIN_CLASS:1.5.1.3

Subsystem: One carbon pool by folate